Fatty acid metabolism - Corynebacterium doosanense
KEGG pathway cdo01212
Organism: Corynebacterium doosanense (Prokaryotes > Bacteria > Actinomycetota > Corynebacterium)
Genes are placed on KEGG's reference pathway by orthology. The organism may not use every step.
Class: Pathway map

## Fatty acid biosynthesis, elongation (module M00083, complete in this genome)
1. Acetyl-[acyl-carrier protein] + Malonyl-[acyl-carrier protein] => Acetoacetyl-[acp]. Acetyl-[acyl-carrier protein] + Malonyl-[acyl-carrier protein] <=> Acetoacetyl-[acp] + CO2 + Acyl-carrier protein (R04355, EC 2.3.1.-). Catalysed by fatty acid synthase, bacteria type: CDOO_02300.
2. Acetoacetyl-[acp] => (3R)-3-Hydroxybutanoyl-[acyl-carrier protein]. (3R)-3-Hydroxybutanoyl-[acyl-carrier protein] + NADP+ <=> Acetoacetyl-[acp] + NADPH + H+ (R04533, EC 1.1.1.100, 2.3.1.-). Catalysed by 3-oxoacyl-[acyl-carrier protein] reductase: fabG (CDOO_06540), fabG (CDOO_09030); fatty acid synthase, bacteria type: CDOO_02300.
3. (3R)-3-Hydroxybutanoyl-[acyl-carrier protein] => But-2-enoyl-[acyl-carrier protein]. (3R)-3-Hydroxybutanoyl-[acyl-carrier protein] <=> But-2-enoyl-[acyl-carrier protein] + H2O (R04428, EC 2.3.1.-). Catalysed by fatty acid synthase, bacteria type: CDOO_02300.
4. But-2-enoyl-[acyl-carrier protein] => Butyryl-[acp]. Butyryl-[acp] + NAD+ <=> But-2-enoyl-[acyl-carrier protein] + NADH + H+ (R04429, EC 2.3.1.-). Catalysed by fatty acid synthase, bacteria type: CDOO_02300.
5. Butyryl-[acp] + Malonyl-[acyl-carrier protein] => 3-Oxohexanoyl-[acp]. Butyryl-[acp] + Malonyl-[acyl-carrier protein] <=> 3-Oxohexanoyl-[acp] + CO2 + Acyl-carrier protein (R04952, EC 2.3.1.-). Catalysed by fatty acid synthase, bacteria type: CDOO_02300.
6. 3-Oxohexanoyl-[acp] => (3R)-3-Hydroxyhexanoyl-[acyl-carrier protein]. (3R)-3-Hydroxyhexanoyl-[acyl-carrier protein] + NADP+ <=> 3-Oxohexanoyl-[acp] + NADPH + H+ (R04953, EC 1.1.1.100, 2.3.1.-). Catalysed by 3-oxoacyl-[acyl-carrier protein] reductase: fabG; fatty acid synthase, bacteria type: CDOO_02300.
7. (3R)-3-Hydroxyhexanoyl-[acyl-carrier protein] => trans-Hex-2-enoyl-[acp]. (3R)-3-Hydroxyhexanoyl-[acyl-carrier protein] <=> trans-Hex-2-enoyl-[acp] + H2O (R04954, EC 2.3.1.-). Catalysed by fatty acid synthase, bacteria type: CDOO_02300.
8. trans-Hex-2-enoyl-[acp] => Hexanoyl-[acp]. Hexanoyl-[acp] + NAD+ <=> trans-Hex-2-enoyl-[acp] + NADH + H+ (R04955, EC 2.3.1.-). Catalysed by fatty acid synthase, bacteria type: CDOO_02300.
9. Hexanoyl-[acp] + Malonyl-[acyl-carrier protein] => 3-Oxooctanoyl-[acp]. Hexanoyl-[acp] + Malonyl-[acyl-carrier protein] <=> 3-Oxooctanoyl-[acp] + CO2 + Acyl-carrier protein (R04957, EC 2.3.1.-). Catalysed by fatty acid synthase, bacteria type: CDOO_02300.
10. 3-Oxooctanoyl-[acp] => (3R)-3-Hydroxyoctanoyl-[acyl-carrier protein]. (3R)-3-Hydroxyoctanoyl-[acyl-carrier protein] + NADP+ <=> 3-Oxooctanoyl-[acp] + NADPH + H+ (R04536, EC 1.1.1.100, 2.3.1.-). Catalysed by 3-oxoacyl-[acyl-carrier protein] reductase: fabG; fatty acid synthase, bacteria type: CDOO_02300.
11. (3R)-3-Hydroxyoctanoyl-[acyl-carrier protein] => trans-Oct-2-enoyl-[acp]. (3R)-3-Hydroxyoctanoyl-[acyl-carrier protein] <=> trans-Oct-2-enoyl-[acp] + H2O (R04537, EC 2.3.1.-). Catalysed by fatty acid synthase, bacteria type: CDOO_02300.
12. trans-Oct-2-enoyl-[acp] => Octanoyl-[acp]. Octanoyl-[acp] + NAD+ <=> trans-Oct-2-enoyl-[acp] + NADH + H+ (R04958, EC 2.3.1.-). Catalysed by fatty acid synthase, bacteria type: CDOO_02300.
13. Octanoyl-[acp] + Malonyl-[acyl-carrier protein] => 3-Oxodecanoyl-[acp]. Octanoyl-[acp] + Malonyl-[acyl-carrier protein] <=> 3-Oxodecanoyl-[acp] + CO2 + Acyl-carrier protein (R04960, EC 2.3.1.-). Catalysed by fatty acid synthase, bacteria type: CDOO_02300.
14. 3-Oxodecanoyl-[acp] => (3R)-3-Hydroxydecanoyl-[acyl-carrier protein]. (3R)-3-Hydroxydecanoyl-[acyl-carrier protein] + NADP+ <=> 3-Oxodecanoyl-[acp] + NADPH (R04534, EC 1.1.1.100, 2.3.1.-). Catalysed by 3-oxoacyl-[acyl-carrier protein] reductase: fabG; fatty acid synthase, bacteria type: CDOO_02300.
15. (3R)-3-Hydroxydecanoyl-[acyl-carrier protein] => trans-Dec-2-enoyl-[acp]. (3R)-3-Hydroxydecanoyl-[acyl-carrier protein] <=> trans-Dec-2-enoyl-[acp] + H2O (R04535, EC 2.3.1.-). Catalysed by fatty acid synthase, bacteria type: CDOO_02300.
16. trans-Dec-2-enoyl-[acp] => Decanoyl-[acp]. Decanoyl-[acp] + NAD+ <=> trans-Dec-2-enoyl-[acp] + NADH + H+ (R04961, EC 2.3.1.-). Catalysed by fatty acid synthase, bacteria type: CDOO_02300.
17. Decanoyl-[acp] + Malonyl-[acyl-carrier protein] => 3-Oxododecanoyl-[acp]. Decanoyl-[acp] + Malonyl-[acyl-carrier protein] <=> 3-Oxododecanoyl-[acp] + CO2 + Acyl-carrier protein (R04963, EC 2.3.1.-). Catalysed by fatty acid synthase, bacteria type: CDOO_02300.
18. 3-Oxododecanoyl-[acp] => (3R)-3-Hydroxydodecanoyl-[acyl-carrier protein]. (3R)-3-Hydroxydodecanoyl-[acyl-carrier protein] + NADP+ <=> 3-Oxododecanoyl-[acp] + NADPH + H+ (R04964, EC 1.1.1.100, 2.3.1.-). Catalysed by 3-oxoacyl-[acyl-carrier protein] reductase: fabG; fatty acid synthase, bacteria type: CDOO_02300.
19. (3R)-3-Hydroxydodecanoyl-[acyl-carrier protein] => trans-Dodec-2-enoyl-[acp]. (3R)-3-Hydroxydodecanoyl-[acyl-carrier protein] <=> trans-Dodec-2-enoyl-[acp] + H2O (R04965, EC 2.3.1.-). Catalysed by fatty acid synthase, bacteria type: CDOO_02300.
20. trans-Dodec-2-enoyl-[acp] => Dodecanoyl-[acyl-carrier protein]. Dodecanoyl-[acyl-carrier protein] + NAD+ <=> trans-Dodec-2-enoyl-[acp] + NADH + H+ (R04724, EC 2.3.1.-). Catalysed by fatty acid synthase, bacteria type: CDOO_02300.
21. Dodecanoyl-[acyl-carrier protein] + Malonyl-[acyl-carrier protein] => 3-Oxotetradecanoyl-[acp]. Dodecanoyl-[acyl-carrier protein] + Malonyl-[acyl-carrier protein] <=> 3-Oxotetradecanoyl-[acp] + CO2 + Acyl-carrier protein (R04726, EC 2.3.1.-). Catalysed by fatty acid synthase, bacteria type: CDOO_02300.
22. 3-Oxotetradecanoyl-[acp] => (3R)-3-Hydroxytetradecanoyl-[acyl-carrier protein]. (3R)-3-Hydroxytetradecanoyl-[acyl-carrier protein] + NADP+ <=> 3-Oxotetradecanoyl-[acp] + NADPH + H+ (R04566, EC 1.1.1.100, 2.3.1.-). Catalysed by 3-oxoacyl-[acyl-carrier protein] reductase: fabG; fatty acid synthase, bacteria type: CDOO_02300.
23. (3R)-3-Hydroxytetradecanoyl-[acyl-carrier protein] => trans-Tetradec-2-enoyl-[acp]. (3R)-3-Hydroxytetradecanoyl-[acyl-carrier protein] <=> trans-Tetradec-2-enoyl-[acp] + H2O (R04568, EC 2.3.1.-). Catalysed by fatty acid synthase, bacteria type: CDOO_02300.
24. trans-Tetradec-2-enoyl-[acp] => Tetradecanoyl-[acp]. Tetradecanoyl-[acp] + NAD+ <=> trans-Tetradec-2-enoyl-[acp] + NADH + H+ (R04966, EC 2.3.1.-). Catalysed by fatty acid synthase, bacteria type: CDOO_02300.
25. Tetradecanoyl-[acp] + Malonyl-[acyl-carrier protein] => 3-Oxohexadecanoyl-[acp]. Tetradecanoyl-[acp] + Malonyl-[acyl-carrier protein] <=> 3-Oxohexadecanoyl-[acp] + CO2 + Acyl-carrier protein (R04968, EC 2.3.1.-). Catalysed by fatty acid synthase, bacteria type: CDOO_02300.
26. 3-Oxohexadecanoyl-[acp] => (3R)-3-Hydroxypalmitoyl-[acyl-carrier protein]. (3R)-3-Hydroxypalmitoyl-[acyl-carrier protein] + NADP+ <=> 3-Oxohexadecanoyl-[acp] + NADPH + H+ (R04543, EC 1.1.1.100, 2.3.1.-). Catalysed by 3-oxoacyl-[acyl-carrier protein] reductase: fabG; fatty acid synthase, bacteria type: CDOO_02300.
27. (3R)-3-Hydroxypalmitoyl-[acyl-carrier protein] => trans-Hexadec-2-enoyl-[acp]. (3R)-3-Hydroxypalmitoyl-[acyl-carrier protein] <=> trans-Hexadec-2-enoyl-[acp] + H2O (R04544, EC 2.3.1.-). Catalysed by fatty acid synthase, bacteria type: CDOO_02300.
28. trans-Hexadec-2-enoyl-[acp] => Hexadecanoyl-[acp]. Hexadecanoyl-[acp] + NAD+ <=> trans-Hexadec-2-enoyl-[acp] + NADH + H+ (R04969, EC 2.3.1.-). Catalysed by fatty acid synthase, bacteria type: CDOO_02300.

## beta-Oxidation (module M00087, partly present)
1. Palmitoyl-CoA => trans-Hexadec-2-enoyl-CoA. Palmitoyl-CoA + FAD <=> trans-Hexadec-2-enoyl-CoA + FADH2 (R01279, EC 1.3.3.6). Catalysed by acyl-CoA oxidase: CDOO_09020.
2. trans-Hexadec-2-enoyl-CoA <=> (S)-3-Hydroxyhexadecanoyl-CoA. (S)-3-Hydroxyhexadecanoyl-CoA <=> trans-Hexadec-2-enoyl-CoA + H2O (R04738, EC 4.2.1.17). Catalysed by 3-hydroxyacyl-CoA dehydrogenase / enoyl-CoA hydratase / 3-hydroxybutyryl-CoA epimerase: CDOO_04705.
3. (S)-3-Hydroxyhexadecanoyl-CoA <=> 3-Oxopalmitoyl-CoA. (S)-3-Hydroxyhexadecanoyl-CoA + NAD+ <=> 3-Oxopalmitoyl-CoA + NADH + H+ (R04737, EC 1.1.1.35). Catalysed by 3-hydroxyacyl-CoA dehydrogenase / enoyl-CoA hydratase / 3-hydroxybutyryl-CoA epimerase: CDOO_04705; 3-hydroxyacyl-CoA dehydrogenase: CDOO_04640.
4. 3-Oxopalmitoyl-CoA <=> Tetradecanoyl-CoA + Acetyl-CoA. Reaction R03991. No gene is listed for this step.
5. Tetradecanoyl-CoA => trans-Tetradec-2-enoyl-CoA. Tetradecanoyl-CoA + FAD <=> trans-Tetradec-2-enoyl-CoA + FADH2 (R03990, EC 1.3.3.6). Catalysed by acyl-CoA oxidase: CDOO_09020.
6. trans-Tetradec-2-enoyl-CoA <=> (S)-3-Hydroxytetradecanoyl-CoA. (S)-3-Hydroxytetradecanoyl-CoA <=> trans-Tetradec-2-enoyl-CoA + H2O (R04740, EC 4.2.1.17). Catalysed by 3-hydroxyacyl-CoA dehydrogenase / enoyl-CoA hydratase / 3-hydroxybutyryl-CoA epimerase: CDOO_04705.
7. (S)-3-Hydroxytetradecanoyl-CoA <=> 3-Oxotetradecanoyl-CoA. (S)-3-Hydroxytetradecanoyl-CoA + NAD+ <=> 3-Oxotetradecanoyl-CoA + NADH (R04739, EC 1.1.1.35). Catalysed by 3-hydroxyacyl-CoA dehydrogenase / enoyl-CoA hydratase / 3-hydroxybutyryl-CoA epimerase: CDOO_04705; 3-hydroxyacyl-CoA dehydrogenase: CDOO_04640.
8. 3-Oxotetradecanoyl-CoA <=> Lauroyl-CoA + Acetyl-CoA. Reaction R03858. No gene is listed for this step.
9. Lauroyl-CoA => 2-trans-Dodecenoyl-CoA. Lauroyl-CoA + FAD <=> 2-trans-Dodecenoyl-CoA + FADH2 (R03857, EC 1.3.3.6). Catalysed by acyl-CoA oxidase: CDOO_09020.
10. 2-trans-Dodecenoyl-CoA <=> (S)-3-Hydroxydodecanoyl-CoA. (S)-3-Hydroxydodecanoyl-CoA <=> 2-trans-Dodecenoyl-CoA + H2O (R04170, EC 4.2.1.17). Catalysed by 3-hydroxyacyl-CoA dehydrogenase / enoyl-CoA hydratase / 3-hydroxybutyryl-CoA epimerase: CDOO_04705.
11. (S)-3-Hydroxydodecanoyl-CoA <=> 3-Oxododecanoyl-CoA. (S)-3-Hydroxydodecanoyl-CoA + NAD+ <=> 3-Oxododecanoyl-CoA + NADH + H+ (R04741, EC 1.1.1.35). Catalysed by 3-hydroxyacyl-CoA dehydrogenase / enoyl-CoA hydratase / 3-hydroxybutyryl-CoA epimerase: CDOO_04705; 3-hydroxyacyl-CoA dehydrogenase: CDOO_04640.
12. 3-Oxododecanoyl-CoA <=> Decanoyl-CoA + Acetyl-CoA. Reaction R04742. No gene is listed for this step.
13. Decanoyl-CoA => trans-Dec-2-enoyl-CoA. Decanoyl-CoA + FAD <=> trans-Dec-2-enoyl-CoA + FADH2 (R04754, EC 1.3.3.6). Catalysed by acyl-CoA oxidase: CDOO_09020.
14. trans-Dec-2-enoyl-CoA <=> (S)-Hydroxydecanoyl-CoA. (S)-Hydroxydecanoyl-CoA <=> trans-Dec-2-enoyl-CoA + H2O (R04744, EC 4.2.1.17). Catalysed by 3-hydroxyacyl-CoA dehydrogenase / enoyl-CoA hydratase / 3-hydroxybutyryl-CoA epimerase: CDOO_04705.
15. (S)-Hydroxydecanoyl-CoA <=> 3-Oxodecanoyl-CoA. (S)-Hydroxydecanoyl-CoA + NAD+ <=> 3-Oxodecanoyl-CoA + NADH + H+ (R04743, EC 1.1.1.35). Catalysed by 3-hydroxyacyl-CoA dehydrogenase: CDOO_04640.
16. 3-Oxodecanoyl-CoA <=> Octanoyl-CoA + Acetyl-CoA. Reaction R03778. No gene is listed for this step.
17. Octanoyl-CoA => trans-Oct-2-enoyl-CoA. Octanoyl-CoA + FAD <=> trans-Oct-2-enoyl-CoA + FADH2 (R03777, EC 1.3.3.6). Catalysed by acyl-CoA oxidase: CDOO_09020.
18. trans-Oct-2-enoyl-CoA <=> (S)-3-Hydroxyoctanoyl-CoA. (S)-3-Hydroxyoctanoyl-CoA <=> trans-Oct-2-enoyl-CoA + H2O (R04746, EC 4.2.1.17). Catalysed by 3-hydroxyacyl-CoA dehydrogenase / enoyl-CoA hydratase / 3-hydroxybutyryl-CoA epimerase: CDOO_04705.
19. (S)-3-Hydroxyoctanoyl-CoA <=> 3-Oxooctanoyl-CoA. (S)-3-Hydroxyoctanoyl-CoA + NAD+ <=> 3-Oxooctanoyl-CoA + NADH + H+ (R04745, EC 1.1.1.35). Catalysed by 3-hydroxyacyl-CoA dehydrogenase / enoyl-CoA hydratase / 3-hydroxybutyryl-CoA epimerase: CDOO_04705; 3-hydroxyacyl-CoA dehydrogenase: CDOO_04640.
20. 3-Oxooctanoyl-CoA <=> Hexanoyl-CoA + Acetyl-CoA. Reaction R04747. No gene is listed for this step.
21. Hexanoyl-CoA => trans-Hex-2-enoyl-CoA. Hexanoyl-CoA + FAD <=> trans-Hex-2-enoyl-CoA + FADH2 (R04751, EC 1.3.3.6). Catalysed by acyl-CoA oxidase: CDOO_09020.
22. trans-Hex-2-enoyl-CoA <=> (S)-Hydroxyhexanoyl-CoA. (S)-Hydroxyhexanoyl-CoA <=> trans-Hex-2-enoyl-CoA + H2O (R04749, EC 4.2.1.17). Catalysed by 3-hydroxyacyl-CoA dehydrogenase / enoyl-CoA hydratase / 3-hydroxybutyryl-CoA epimerase: CDOO_04705.
23. (S)-Hydroxyhexanoyl-CoA <=> 3-Oxohexanoyl-CoA. (S)-Hydroxyhexanoyl-CoA + NAD+ <=> 3-Oxohexanoyl-CoA + NADH + H+ (R04748, EC 1.1.1.35). Catalysed by 3-hydroxyacyl-CoA dehydrogenase / enoyl-CoA hydratase / 3-hydroxybutyryl-CoA epimerase: CDOO_04705; 3-hydroxyacyl-CoA dehydrogenase: CDOO_04640.
24. 3-Oxohexanoyl-CoA <=> Butanoyl-CoA + Acetyl-CoA. Acetyl-CoA + Butanoyl-CoA <=> CoA + 3-Oxohexanoyl-CoA (R01177, EC 2.3.1.9). Catalysed by acetyl-CoA C-acetyltransferase: CDOO_04710, CDOO_09025, CDOO_10580, CDOO_12500.
25. Butanoyl-CoA <=> Crotonoyl-CoA. Butanoyl-CoA + FAD <=> FADH2 + Crotonoyl-CoA (R01175, EC 1.3.3.6). Catalysed by acyl-CoA oxidase: CDOO_09020.
26. Crotonoyl-CoA <=> (S)-3-Hydroxybutanoyl-CoA. (S)-3-Hydroxybutanoyl-CoA <=> Crotonoyl-CoA + H2O (R03026, EC 4.2.1.17). Catalysed by 3-hydroxyacyl-CoA dehydrogenase / enoyl-CoA hydratase / 3-hydroxybutyryl-CoA epimerase: CDOO_04705.
27. (S)-3-Hydroxybutanoyl-CoA <=> Acetoacetyl-CoA. (S)-3-Hydroxybutanoyl-CoA + NAD+ <=> Acetoacetyl-CoA + NADH + H+ (R01975, EC 1.1.1.35). Catalysed by 3-hydroxyacyl-CoA dehydrogenase / enoyl-CoA hydratase / 3-hydroxybutyryl-CoA epimerase: CDOO_04705; 3-hydroxyacyl-CoA dehydrogenase: CDOO_04640.
28. Acetoacetyl-CoA <=> Acetyl-CoA. 2 Acetyl-CoA <=> CoA + Acetoacetyl-CoA (R00238, EC 2.3.1.9). Catalysed by acetyl-CoA C-acetyltransferase: CDOO_04710, CDOO_09025, CDOO_10580, CDOO_12500.

## Fatty acid biosynthesis, initiation (module M00082, partly present)
1. Acetyl-CoA => Malonyl-CoA. ATP + Acetyl-CoA + HCO3- <=> ADP + Orthophosphate + Malonyl-CoA (R00742, EC 6.4.1.2). Catalysed by acetyl-CoA/propionyl-CoA/long-chain acyl-CoA carboxylase, biotin carboxylase, biotin carboxyl carrier protein: CDOO_03485, CDOO_04550.
2. Malonyl-CoA => Malonyl-[acyl-carrier protein]. Malonyl-CoA + Acyl-carrier protein <=> CoA + Malonyl-[acyl-carrier protein] (R01626, EC 2.3.1.-). Catalysed by fatty acid synthase, bacteria type: CDOO_02300.
3. From the substrate of step 1: Acetyl-CoA => Acetyl-[acyl-carrier protein]. Acetyl-CoA + Acyl-carrier protein <=> CoA + Acetyl-[acyl-carrier protein] (R01624, EC 2.3.1.-). Catalysed by fatty acid synthase, bacteria type: CDOO_02300.
4. Acetyl-[acyl-carrier protein] + Malonyl-[acyl-carrier protein] => Acetoacetyl-[acp]. Reaction R04355 (CDOO_02300), as in step 1 of module M00083.

## Further reactions
  (6Z,9Z,12Z,15Z,18Z,21Z)-Tetracosahexaenoyl-CoA => (2E,6Z,9Z,12Z,15Z,18Z,21Z)-Tetracosaheptaenoyl-CoA. (6Z,9Z,12Z,15Z,18Z,21Z)-Tetracosahexaenoyl-CoA + Oxygen <=> (2E,6Z,9Z,12Z,15Z,18Z,21Z)-Tetracosaheptaenoyl-CoA + Hydrogen peroxide (R07934, EC 1.3.3.6). Catalysed by acyl-CoA oxidase: CDOO_09020.
  (6Z,9Z,12Z,15Z,18Z)-Tetracosapentaenoyl-CoA => (2E,6Z,9Z,12Z,15Z,18Z)-Tetracosahexaenoyl-CoA. (6Z,9Z,12Z,15Z,18Z)-Tetracosapentaenoyl-CoA + Oxygen <=> (2E,6Z,9Z,12Z,15Z,18Z)-Tetracosahexaenoyl-CoA + Hydrogen peroxide (R07950, EC 1.3.3.6). Catalysed by acyl-CoA oxidase: CDOO_09020.
  Hexadecanoic acid => Palmitoyl-CoA. ATP + Hexadecanoic acid + CoA <=> AMP + Palmitoyl-CoA + Diphosphate (R01280, EC 6.2.1.3). Catalysed by long-chain-fatty-acid---CoA ligase: CDOO_02305, CDOO_10180.
  Hexadecanoyl-[acp] => 3-Oxostearoyl-[acp]. Hexadecanoyl-[acp] + Malonyl-[acyl-carrier protein] <=> 3-Oxostearoyl-[acp] + Acyl-carrier protein + CO2 (R07762, EC 2.3.1.-). Catalysed by fatty acid synthase, bacteria type: CDOO_02300.
  3-Oxostearoyl-[acp] => (3R)-3-Hydroxyoctadecanoyl-[acyl-carrier protein]. 3-Oxostearoyl-[acp] + NADPH + H+ <=> (3R)-3-Hydroxyoctadecanoyl-[acyl-carrier protein] + NADP+ (R07763, EC 1.1.1.100, 2.3.1.-). Catalysed by 3-oxoacyl-[acyl-carrier protein] reductase: fabG; fatty acid synthase, bacteria type: CDOO_02300.
  (3R)-3-Hydroxyoctadecanoyl-[acyl-carrier protein] => (2E)-Octadecenoyl-[acp]. (3R)-3-Hydroxyoctadecanoyl-[acyl-carrier protein] <=> (2E)-Octadecenoyl-[acp] + H2O (R07764, EC 2.3.1.-). Catalysed by fatty acid synthase, bacteria type: CDOO_02300.
  (2E)-Octadecenoyl-[acp] => Octadecanoyl-[acyl-carrier protein]. (2E)-Octadecenoyl-[acp] + NADH + H+ <=> Octadecanoyl-[acyl-carrier protein] + NAD+ (R07765, EC 2.3.1.-). Catalysed by fatty acid synthase, bacteria type: CDOO_02300.
  Hexadecanoyl-[acp] => Palmitoyl-CoA. Hexadecanoyl-[acp] + CoA <=> Palmitoyl-CoA + Acyl-carrier protein (R10700, EC 2.3.1.-). Catalysed by fatty acid synthase, bacteria type: CDOO_02300.

## Modules complete in this genome
  beta-Oxidation, acyl-CoA synthesis (M00086)
  Fatty acid biosynthesis, elongation (M00083)
